Clostridium_pasteurianum_BC1_SEED_model (Waschina/gapseqEval): Pentose and glucuronate interconversions
Organism: Clostridium pasteurianum BC1
16 reactions and 21 genes.
The model file names no subsystems; reactions are grouped by the subsystem or pathway that their identifiers have in BiGG, VMH, KEGG or MetaCyc, so a group may be only a fragment of its pathway.

1. L-ribulose-5-phosphate 4-epimerase, EC 5.1.3.4
   L-ribulose-5-phosphate <=> D-Xylulose5-phosphate  (cytosol_0)
   Genes: fig|86416.3.peg.3761

2. ATP:D-xylulose 5-phosphotransferase, EC 2.7.1.17
   ATP + D-Lyxulose <=> ADP + H+ + D-Xylulose5-phosphate  (cytosol_0)
   Genes: fig|86416.3.peg.3682

3. ATP:D-ribulose 5-phosphotransferase, EC 2.7.1.16, 2.7.1.47
   ATP + D-Ribulose <=> ADP + H+ + D-Ribulose5-phosphate  (cytosol_0)
   Genes: fig|86416.3.peg.185

4. D xylose aldose ketose isomerase, EC 5.3.1.5
   Xylose <=> D-Lyxulose  (cytosol_0)
   Genes: fig|86416.3.peg.4427 or fig|86416.3.peg.1398

5. UTP:alpha-D-glucose-1-phosphate uridylyltransferase, EC 2.7.7.9
   UTP + Glucose-1-phosphate <=> PPi + UDP-glucose  (cytosol_0)
   Genes: fig|86416.3.peg.866 or fig|86416.3.peg.908 or fig|86416.3.peg.3039 or fig|86416.3.peg.870

6. UDP glucose NAD plus 6 oxidoreductase, EC 1.1.1.22
   H2O + 2 NAD + UDP-glucose <=> 2 NADH + 3 H+ + UDPglucuronate  (cytosol_0)
   Genes: fig|86416.3.peg.848 or fig|86416.3.peg.422

7. rxn05122, EC 3.2.1.67
   H2O + Digalacturonate <=> 2 D-Galacturonate  (cytosol_0)
   Genes: fig|86416.3.peg.3897

8. D Galacturonate aldose ketose isomerase, EC 5.3.1.12
   D-Galacturonate <=> D-Tagaturonate  (cytosol_0)
   Genes: fig|86416.3.peg.4703

9. 3-Dehydro-L-gulonate:NADP+ 2-oxidoreductase, EC 1.1.1.130
   NADP + 3-Dehydro-L-gulonate <=> NADPH + H+ + 2,3-Dioxo-L-gulonate  (cytosol_0)
   Genes: fig|86416.3.peg.1589 or fig|86416.3.peg.1589

10. 3-Dehydro-L-gulonate:NAD+ 2-oxidoreductase, EC 1.1.1.130
   NAD + 3-Dehydro-L-gulonate <=> NADH + H+ + 2,3-Dioxo-L-gulonate  (cytosol_0)
   Genes: fig|86416.3.peg.1589 or fig|86416.3.peg.1589

11. D-Mannonate:NAD+ 5-oxidoreductase, EC 1.1.1.57
   NAD + D-Mannonate <=> NADH + H+ + D-Fructuronate  (cytosol_0)
   Genes: fig|86416.3.peg.4701 or fig|86416.3.peg.1586

12. D glucuronate aldose ketose isomerase, EC 5.3.1.12
   Glucuronate <=> D-Fructuronate  (cytosol_0)
   Genes: fig|86416.3.peg.4703

13. L-Arabitol:NADP+ 1-oxidoreductase, EC 1.1.1.21
   NADP + L-Lyxitol <=> NADPH + H+ + L-Arabinose  (cytosol_0)
   Genes: fig|86416.3.peg.2334

14. L Arabinose aldose ketose isomerase, EC 5.3.1.4
   L-Arabinose <=> L-Ribulose  (cytosol_0)
   Genes: fig|86416.3.peg.3437

15. D-mannonate hydro-lyase, EC 4.2.1.8
   D-Mannonate => H2O + 2-keto-3-deoxygluconate  (cytosol_0)
   Genes: fig|86416.3.peg.4702 or fig|86416.3.peg.1585

16. 2-Dehydro-3-deoxy-D-gluconate:NAD+ 5-oxidoreductase, EC 1.1.1.125, 1.1.1.127
   NAD + 2-keto-3-deoxygluconate <=> NADH + H+ + 2,5-Diketo-3-deoxy-D-gluconate  (cytosol_0)
   Genes: fig|86416.3.peg.1590 or fig|86416.3.peg.1590